One subsystem of AGORA2 Escherichia coli KTE165, a genome-scale metabolic model of Escherichia coli KTE165, version 2.01: 20 reactions and 19 genes.

reaction | equation | compartment | EC | gene rule | PMID
1-deoxy-D-xylulose 5-phosphate synthase | Glyceraldehyde 3-phosphate + H+ + Pyruvate → CO2 + 1-deoxy-D-xylulose 5-phosphate | cytosol | 4.1.3.37 | 1182735.3.2320.peg | -
1-deoxy-D-xylulose reductoisomerase, reversible | 1-deoxy-D-xylulose 5-phosphate + H+ + NADPH ⇌ 2-C-methyl-D-erythritol 4-phosphate + NADP+ | cytosol | 1.1.1.267 | A31K_RS11785 or WP_000811939.1 | -
2-C-methyl-D-erythritol 4-phosphate cytidylyltransferase | 2-C-methyl-D-erythritol 4-phosphate + CTP + H+ → 4-(cytidine 5-diphospho)-2-C-methyl-D-erythritol + Diphosphate | cytosol | 2.7.7.60 | WP_001606120.1 or A31K_RS21195 or WP_000246131.1 or A31K_RS20075 | -
4-(cytidine 5-diphospho)-2-C-methyl-D-erythritol kinase | 4-(cytidine 5-diphospho)-2-C-methyl-D-erythritol + ATP → 2-phospho-4-(cytidine 5-diphospho)-2-C-methyl-D-erythritol + ADP + H+ | cytosol | 2.7.1.148 | A31K_RS06575 | -
2-C-methyl-D-erythritol 2,4-cyclodiphosphate synthase | 2-phospho-4-(cytidine 5-diphospho)-2-C-methyl-D-erythritol → 2-C-methyl-D-erythritol 2,4-cyclodiphosphate + CMP | cytosol | 4.6.1.12 | WP_001219242.1 or A31K_RS21200 | -
2C-methyl-D-erythritol 2,4 cyclodiphosphate dehydratase | 2-C-methyl-D-erythritol 2,4-cyclodiphosphate + NADH → 1-hydroxy-2-methyl-2-(E)-butenyl 4-diphosphate + H2O + NAD+ | cytosol | 1.17.7.1 | A31K_RS00385 | -
1-hydroxy-2-methyl-2-(E)-butenyl 4-diphosphate reductase (dmpp) | 1-hydroxy-2-methyl-2-(E)-butenyl 4-diphosphate + H+ + NADH → Dimethylallyl diphosphate + H2O + NAD+ | cytosol | 1.17.1.2 | WP_001166395.1 or A31K_RS12555 | -
Dimethylallyl-diphosphate:aspulvinone-E dimethylallyltransferase | Aspulvinone E + 2 Dimethylallyl diphosphate ⇌ Aspulvinone H + 2 Diphosphate | cytosol | - | A31K_RS14505 | -
4-hydroxy-3-methylbut-2-enyl diphosphate reductase (NADP), reversible | 1-hydroxy-2-methyl-2-(E)-butenyl 4-diphosphate + H+ + NADPH ⇌ Dimethylallyl diphosphate + H2O + NADP+ | cytosol | 1.17.1.2 | WP_001166395.1 or A31K_RS12555 | -
dimethylallyl-diphosphate:leachianone-G 2-dimethylallyltransferase | Dimethylallyl diphosphate + Leachianone G ⇌ Diphosphate + Sophoraflavanone G | cytosol | - | A31K_RS13725 | -
dimethylallyl-diphosphate:naringenin 8-dimethylallyltransferase | Dimethylallyl diphosphate + Naringenin ⇌ Flavaprenin + Diphosphate | cytosol | - | A31K_RS15080 or WP_001305044.1 | -
1-hydroxy-2-methyl-2-(E)-butenyl 4-diphosphate reductase (ipdp) | 1-hydroxy-2-methyl-2-(E)-butenyl 4-diphosphate + H+ + NADH → H2O + Isopentenyl diphosphate + NAD+ | cytosol | 1.17.1.2 | A31K_RS12555 or WP_001166395.1 | -
geranylgeranyltranstransferase | 2-trans,6-trans,10-trans-geranylgeranyl diphosphate(3-) + Isopentenyl diphosphate → all-trans-Pentaprenyl diphosphate + Diphosphate | cytosol | 2.5.1.81 | A31K_RS18885 | -
trans-pentaprenyltranstransferase | Isopentenyl diphosphate + all-trans-Pentaprenyl diphosphate → all-trans-Hexaprenyl diphosphate + Diphosphate | cytosol | 2.5.1.90 | A31K_RS18885 | -
trans-hexaprenyltranstransferase | all-trans-Hexaprenyl diphosphate + Isopentenyl diphosphate → all-trans-Heptaprenyl diphosphate + Diphosphate | cytosol | 2.5.1.30 | A31K_RS18885 | -
all-trans-Heptaprenyltransferase | all-trans-Heptaprenyl diphosphate + Isopentenyl diphosphate → all-trans-Octaprenyl diphosphate + Diphosphate | cytosol | 2.5.1.90 | A31K_RS18885 | -
prenyl transferase | Farnesyl diphosphate + 4 Isopentenyl diphosphate → all-trans-Heptaprenyl diphosphate + 4 Diphosphate | cytosol | 2.5.1.30 | - | -
isopentenyl-diphosphateNAD(P)+ oxidoreductase | 1-hydroxy-2-methyl-2-(E)-butenyl 4-diphosphate + H+ + NADPH → H2O + Isopentenyl diphosphate + NADP+ | cytosol | 1.17.1.2 | A31K_RS12555 or WP_001166395.1 | -
S-prenyl-L-cysteine:oxygen oxidoreductase | H2O + O2 + Prenyl-L-cysteine → L-cysteine + Hydrogen peroxide + Prenal | cytosol | - | WP_001305659.1 | -
solanesyl-diphosphate:4-hydroxybenzoate nonaprenyltransferase | 4-hydroxybenzoate + all-trans-Nonaprenyl diphosphate; solanesyl diphosphate ⇌ Nonaprenyl-4-hydroxybenzoate + Diphosphate | cytosol | - | A31K_RS14505 | -

Genes: A31K_RS06575, A31K_RS14505, WP_001166395.1, A31K_RS12555, A31K_RS11785, WP_000811939.1, 1182735.3.2320.peg, A31K_RS18885, A31K_RS13725, A31K_RS00385, WP_001219242.1, A31K_RS21200, WP_001606120.1, A31K_RS21195, WP_000246131.1, A31K_RS20075, A31K_RS15080, WP_001305044.1, WP_001305659.1

Subsystem: Terpenoid backbone biosynthesis